One subsystem of KBase model GCF_000013665.1, a genome-scale metabolic model of Saccharophagus degradans 2-40: 9 reactions and 6 genes.
The model file names no subsystems; reactions are grouped by the subsystem or pathway that their identifiers have in BiGG, VMH, KEGG or MetaCyc, so a group may be only a fragment of its pathway.

- D-Ribulose5-phosphate => Formate + H+ + 3-4-dihydroxy-2-butanone4-phosphate in the cytosol. D-ribulose 5-phosphate formate-lyase (L-3,4-dihydroxybutan-2-one 4-phosphate-forming) (EC 4.1.99.12), encoded by ribBA and ribA.
- 4--1-D-Ribitylamino-5-aminouracil + 3-4-dihydroxy-2-butanone4-phosphate <=> 2 H2O + Phosphate + H+ + 6-7-Dimethyl-8--1-D-ribityllumazine in the cytosol. 5-amino-6-(D-ribitylamino)uracil butanedionetransferase (EC 2.5.1.78), encoded by ribH.
- H+ + 2 6-7-Dimethyl-8--1-D-ribityllumazine => Riboflavin + 4--1-D-Ribitylamino-5-aminouracil in the cytosol. 6,7-Dimethyl-8-(1-D-ribityl)lumazine:6,7-dimethyl-8-(1-D-ribityl)lumazine 2,3-butanediyltransferase (EC 2.5.1.9), encoded by SDE_RS18080.
- ATP + Riboflavin <=> ADP + FMN + H+ in the cytosol. ATP:riboflavin 5'-phosphotransferase (EC 2.7.1.26), encoded by ribF.
- ATP + FMN => PPi + FAD in the cytosol. ATP:FMN adenylyltransferase (EC 2.7.7.2), encoded by ribF.
- 3 H2O + GTP => PPi + Formate + 3 H+ + 2,5-Diamino-6-(5'-phosphoribosylamino)-4-pyrimidineone in the cytosol. GTP 7,8-8,9-dihydrolase (diphosphate-forming) (EC 3.5.4.25), encoded by ribBA and ribA.
- H2O + H+ + 2,5-Diamino-6-(5'-phosphoribosylamino)-4-pyrimidineone => NH3 + 5-Amino-6--5-phosphoribosylaminouracil in the cytosol. 2,5-Diamino-6-hydroxy-4-(5-phosphoribosylamino)-pyrimidine 2-aminohydrolase (EC 3.5.4.26), encoded by ribD.
- NADP + 5-Amino-6--5-phosphoribitylaminouracil <=> NADPH + H+ + 5-Amino-6--5-phosphoribosylaminouracil in the cytosol. 5-amino-6-(5-phosphoribitylamino)uracil:NADP+ 1'-oxidoreductase (EC 1.1.1.193), encoded by ribD.
- H2O + 5-Amino-6--5-phosphoribitylaminouracil => Phosphate + 4--1-D-Ribitylamino-5-aminouracil in the cytosol. pyrimidine phosphatase (EC 3.1.3.-, 3.1.3.104), no gene assigned.

Genes: ribBA, ribA, ribF, ribH, SDE_RS18080, ribD

Subsystem: Riboflavin metabolism